One subsystem of ecoli (jotech/gapseq), a genome-scale metabolic model of an organism or community that the file does not name: 14 reactions and 13 genes.

- L-Glutamate ⇌ D-Glutamate in the cytosol. glutamate racemase (EC 5.1.1.3), encoded by NP_417317.1 or NP_417481.1 or NP_418402.2. KEGG R00260; MetaNetX MNXR100288.
- ATP + D-Glutamate + UDP-N-acetylmuramoyl-L-alanine → Phosphate + H+ + ADP + UDP-N-acetylmuramoyl-L-alanyl-D-glutamate in the cytosol. UDP-N-acetylmuramoyl-L-alanine:D-glutamate ligase(ADP-forming) (EC 6.3.2.9), encoded by NP_414630.1. KEGG R02783; MetaNetX MNXR105038.
- ATP + meso-2,6-Diaminopimelate + UDP-N-acetylmuramoyl-L-alanyl-D-glutamate → Phosphate + H+ + ADP + UDP-N-acetylmuramoyl-L-alanyl-D-gamma-glutamyl-meso-2-6-diaminopimelate in the cytosol. UDP-N-acetylmuramoyl-L-alanyl-D-glutamate:(L)-meso-2,6-diaminoheptanedioate gamma-ligase (ADP-forming) (EC 6.3.2.13), encoded by NP_414627.1. KEGG R02788; MetaNetX MNXR107722.
- ATP + Ala-Ala + UDP-N-acetylmuramoyl-L-alanyl-D-gamma-glutamyl-meso-2-6-diaminopimelate → Phosphate + H+ + ADP + UDP-N-acetylmuramoyl-L-alanyl-D-glutamyl-6-carboxy-L-lysyl-D-alanyl- D-alanine in the cytosol. UDP-N-acetylmuramoyl-L-alanyl-D-glutamyl-meso-2,6-diaminoheptanedioate:D-alanyl-D-alanine ligase(ADP-forming) (EC 6.3.2.10), encoded by NP_414628.1. KEGG R04617; MetaNetX MNXR109004.
- Undecaprenylphosphate + UDP-N-acetylmuramoyl-L-alanyl-D-glutamyl-6-carboxy-L-lysyl-D-alanyl- D-alanine ⇌ UMP + Undecaprenyl-diphospho-N-acetylmuramoyl-L-alanyl-D-glutamyl-meso-2-6-diaminopimeloyl-D-alanyl-D-alanine in the cytosol. UDP-N-acetylmuramoyl-L-alanyl-gamma-D-glutamyl-meso-2,6-diaminopimeloyl-D-alanyl-D-alanine:undecaprenyl-phosphate phospho-N-acetylmuramoyl-pentapeptide-transferase (EC 2.7.8.13), encoded by NP_414629.1.
- Undecaprenylphosphate + UDPMurAc(oyl-L-Ala-D-gamma-Glu-L-Lys-D-Ala-D-Ala) ⇌ UMP + MurAc(oyl-L-Ala-D-gamma-Glu-L-Lys-D-Ala-D-Ala)-diphospho- undecaprenol in the cytosol. UDPMurAc(oyl-L-Ala-D-gamma-Glu-L-Lys-D-Ala-D-Ala):undecaprenyl-phosphate phospho-N-acetylmuramoyl-pentapeptide-transferase (EC 2.7.8.13), encoded by NP_414629.1.
- UDP-N-acetylglucosamine + MurAc(oyl-L-Ala-D-gamma-Glu-L-Lys-D-Ala-D-Ala)-diphospho- undecaprenol ⇌ UDP + Undecaprenyl-diphospho-N-acetylmuramoyl-(N-acetylglucosamine)-L-alanyl-gamma-D-glutamyl-L-lysyl-D-alanyl-D-alanine in the cytosol. UDP-N-acetyl-D-glucosamine:N-acetyl-alpha-D-muramyl(oyl-L-Ala-gamma-D-Glu-L-Lys-D-Ala-D-Ala)-diphosphoundecaprenol 4-beta-N-acetylglucosaminlytransferase (EC 2.4.1.227), encoded by NP_414632.1. KEGG R05662, R06173; MetaNetX MNXR105036.
- UDP-N-acetylglucosamine + Undecaprenyl-diphospho-N-acetylmuramoyl-L-alanyl-D-glutamyl-meso-2-6-diaminopimeloyl-D-alanyl-D-alanine ⇌ UDP + Undecaprenyl-diphospho-N-acetylmuramoyl--N-acetylglucosamine-L-ala-D-glu-meso-2-6-diaminopimeloyl-D-ala-D-ala in the cytosol. UDP-N-acetyl-D-glucosamine:undecaprenyl-diphospho-N-acetylmuramoyl-L-alanyl-gamma-D-glutamyl-meso-2,6-diaminopimeloyl-D-alanyl-D-alanine 4-beta-N-acetylglucosaminlytransferase (EC 2.4.1.227), encoded by NP_414632.1.
- Phosphoenolpyruvate + UDP-N-acetylglucosamine → Phosphate + UDP-N-acetylglucosamine enolpyruvate in the cytosol. Phosphoenolpyruvate:UDP-N-acetyl-D-glucosamine 1-carboxyvinyl-transferase (EC 2.5.1.7), encoded by NP_417656.1. KEGG R00660; MetaNetX MNXR105032.
- H+ + NADH + UDP-N-acetylglucosamine enolpyruvate → NAD + UDP-MurNAc in the cytosol. UDP-N-acetylmuramate:NADP+ oxidoreductase (EC 1.3.1.98), encoded by NP_418403.1. MetaNetX MNXR108012.
- ATP + L-Alanine + UDP-MurNAc → Phosphate + H+ + ADP + UDP-N-acetylmuramoyl-L-alanine in the cytosol. UDP-N-acetylmuramate:L-alanine ligase (ADP-forming) (EC 6.3.2.8), encoded by NP_414633.1. MetaNetX MNXR105039.
- H+ + NADPH + UDP-N-acetylglucosamine enolpyruvate → NADP + UDP-MurNAc in the cytosol. UDP-N-acetylmuramate:NADP+ oxidoreductase (EC 1.3.1.98), encoded by NP_418403.1. MetaNetX MNXR105041.
- ATP + 2 D-Alanine → Phosphate + H+ + ADP + Ala-Ala in the cytosol. D-AlanineD-Alanine ligase (ADP-forming) (EC 6.3.2.4), encoded by NP_414634.1 or NP_414915.1. KEGG R01150; MetaNetX MNXR95678.
- ATP + Ala-Ala + UDP-N-acetylmuramoyl-L-alanyl-D-glutamyl-L-lysine → Phosphate + H+ + ADP + UDP-N-acetylmuramoyl-L-alanyl-D-glutamyl-L-lysyl-D-alanyl-D-alanine in the cytosol. UDP-N-acetylmuramoyl-L-alanyl-D-glutamyl-L-lysine:alanyl-D-alanine ligase (ADP-forming) (EC 6.3.2.10), encoded by NP_414628.1.

Subsystem: PEPTIDOGLYCANSYN-PWY2